AGORA2 Escherichia coli KTE138: Methionine and cysteine metabolism
Organism: Escherichia coli KTE138
29 reactions and 40 genes.

- L-homoserine + Succinyl-CoA -> CoA + O-Succinyl-L-homoserine in the cytosol. homoserine O-succinyltransferase (EC 2.3.1.46), encoded by 1169388.3.4104.peg.
- L-cysteine + O-Succinyl-L-homoserine <-> L-cystathionine + H+ + Succinate in the cytosol. O-succinylhomoserine lyase reversible (EC 4.2.99.9), encoded by WK1_RS02195 or WP_001352864.1.
- L-cystathionine + H2O -> L-homocysteine + Ammonium + Pyruvate in the cytosol. cystathionine b-lyase (EC 4.4.1.8), encoded by 1169388.3.3089_18.peg.
- L-homocysteine + L-serine -> L-cystathionine + H2O in the cytosol. Cystathionine Beta-Synthase (EC 4.2.1.22), encoded by 1169388.3.2438_5.peg or 1169388.3.2444_7.peg.
- 5-Methyltetrahydrofolate + L-homocysteine -> H+ + L-methionine + 5,6,7,8-Tetrahydrofolate in the cytosol. Methionine Synthase (EC 2.1.1.13), encoded by 1169388.3.4110.peg.
- ATP + H2O + L-methionine -> S-Adenosyl-L-methionine + phosphate + Diphosphate in the cytosol. Methionine Adenosyltransferase (EC 2.5.1.6), encoded by WK1_RS24225 or WK1_RS07140.
- 5 Methyltetrahydropteroyltri L glutamate + S-Adenosyl-L-homocysteine + H+ <-> S-Adenosyl-L-methionine + Tetrahydropteroyltri L glutamate in the cytosol. Methyltransferase (EC 2.1.1.-), encoded by WP_000153974.1 or WK1_RS02735.
- S-Adenosyl-L-methionine + (S)-Coclaurine <-> S-Adenosyl-L-homocysteine + H+ + (S)-N-Methylcoclaurine in the cytosol. S-adenosyl-L-methionine:(S)-coclaurine-N-methyltransferase, encoded by WP_001286555.1 or WK1_RS13940.
- S-Adenosyl-L-homocysteine + H2O <-> Adenine + S-Ribosyl-L-homocysteine in the cytosol. S-adenosylhomocysteine nucleosidase reversible (EC 3.2.2.9), encoded by WK1_RS20905 and WK1_RS20905.
- S-Ribosyl-L-homocysteine -> 4,5-dihydroxy-2,3-pentanedione + L-homocysteine in the cytosol. S-ribosylhomocysteine cleavage enzyme (EC 4.4.1.21), encoded by WK1_RS08595 or WP_001130210.1.
- 5 Methyltetrahydropteroyltri L glutamate + L-homocysteine -> L-methionine + Tetrahydropteroyltri L glutamate in the cytosol. 5 methyltetrahydropteroyltriglutamate homocysteine S methyltransferase (EC 2.1.1.14), encoded by 1169388.3.3923_18.peg.
- H2O + L-methionine -> 2-Oxobutanoate + Methanethiol + Ammonium in the cytosol. methionine g lyase (EC 4.4.1.11), encoded by WK1_RS12030.
- H2O + O-Succinyl-L-homoserine <-> 2-Oxobutanoate + H+ + Ammonium + Succinate in the cytosol. O-succinylhomoserine lyase (elimination), reversible (EC 4.2.99.9), encoded by WP_001352864.1 or WK1_RS02195.
- L-methionine <-> 2-Aminobut-2-enoate + Methanethiol in the cytosol. L-methionine methanethiol-lyase, encoded by WK1_RS12030.
- L-Methionine Sulfoxide + Reduced thioredoxin <-> H2O + L-methionine + Oxidized thioredoxin in the cytosol. L-methionine-S-oxide reductase, reversible (EC 1.8.4.13, 1.8.4.14), encoded by WK1_RS00830.
- O-Acetyl-L-serine + Reduced thioredoxin + thiosulfate(2-) <-> Acetate + L-cysteine + H+ + Sulfite + Oxidized thioredoxin in the cytosol. cysteine synthase (Thiosulfate) (EC 2.5.1.47), encoded by WK1_RS09835.
- L-cysteine + H2O -> Hydrogen sulfide + Ammonium + Pyruvate in the cytosol. Cysteine Desulfhydrase (EC 4.4.1.1), encoded by WP_001369830.1 or WK1_RS06750.
- O-Acetyl-L-serine + Hydrogen sulfide -> Acetate + L-cysteine + H+ in the cytosol. cysteine synthase (EC 2.5.1.47), encoded by 1169388.3.2438_5.peg or 1169388.3.2444_7.peg.
- 2-Oxoglutarate + L-cysteine <-> L-glutamate + 3-mercaptopyruvate in the cytosol. Cysteine Transaminase (EC 2.6.1.1, 2.6.1.3), encoded by WP_000612044.1.
- 2-keto-4-methylthiobutyrate + L-glutamate -> 2-Oxoglutarate + L-methionine in the cytosol. 2-keto-4-methylthiobutyrate transamination (EC 2.6.1.5, 2.6.1.57), encoded by WK1_RS18815.
- 3-mercaptopyruvate + Sulfite -> Pyruvate + thiosulfate(2-) in the cytosol. 3-Mercaptopyruvate:Cyanide Sulfurtransferase (EC 2.8.1.2), encoded by WK1_RS17990 or WP_000951213.1.
- 3-Sulfolactate <-> H+ + Pyruvate + Sulfite in the cytosol. 3-sulfolactate bisulfite-lyase, encoded by WK1_RS13410 or WP_001237796.1.
- 3-Mercaptolactate + NAD+ <-> H+ + 3-mercaptopyruvate + NADH in the cytosol. 3-Mercaptolactate:NAD+ Oxidoreductase (EC 1.1.1.27), encoded by WK1_RS03830.
- hydrogen cyanide + 3-mercaptopyruvate -> H+ + Pyruvate + thiocyanate in the cytosol. 3-Mercaptopyruvate Sulfurtransferase (EC 2.8.1.2), encoded by WK1_RS17990 or WP_000951213.1.
- O-Acetyl-L-homoserine + L-cysteine -> Acetate + L-cystathionine + H+ in the cytosol. O-Acetyl-L-homoserine succinate-lyase (adding cysteine) (EC 2.5.1.48), encoded by 1169388.3.4037.peg.
- 3 S-Adenosyl-L-methionine <-> 3 5-Methylthioadenosine + 4 H+ + Nicotianamine in the cytosol. S-adenosyl-L-methionine:S-adenosyl-L-methionine 3-amino-3-carboxypropyltransferase, encoded by WK1_RS09835.
- Phosphoadenosine phosphosulfate + Reduced thioredoxin -> 2 H+ + adenosine 3,5-bismonophosphate(4-) + Sulfite + Oxidized thioredoxin in the cytosol. RE3009C, encoded by (unknown gene and WK1_RS08180) or (WP_001676570.1 or WP_000526492.1).
- Acetyl-CoA + L-serine -> O-Acetyl-L-serine + CoA in the cytosol. Serine acetyltransferase (EC 2.3.1.30), encoded by 1169388.3.322_4.peg or 1169388.3.3703_1.peg.
- L-serine -> Ammonium + Pyruvate in the cytosol. L-Serine Ammonia-Lyase Ec:4.3.1.17, encoded by WP_000624298.1 or WP_000622115.1 or ((WK1_RS06260 or WK1_RS12610 or WK1_RS08005) and (WK1_RS06260 or WK1_RS12610 or WK1_RS08005)).